Lysine degradation in Shigella flexneri 2a str. 2457T
Subsystem of Path2Models BMID000000140769, a genome-scale metabolic model of Shigella flexneri 2a str. 2457T. It holds 11 reactions and 14 genes.
The model assigns no subsystems; reactions are grouped by the KEGG pathway of their KEGG reaction, so a group may be only a fragment of its pathway. Arrows are two-way because the pipeline did not curate directions.

reaction | equation | compartment | EC | gene rule | PMID
(S)-3-Hydroxybutanoyl-CoA:NAD+ oxidoreductase | H(+) + NADH(2-) + acetoacetyl-CoA(4-) <-> (S)-3-hydroxybutanoyl-CoA(4-) + NAD(+) | intracellular | 1.1.1.157, 1.1.1.211, 1.1.1.35 | S2554 or S3830 | -
(S)-3-Hydroxybutanoyl-CoA hydro-lyase | H2O + crotonoyl-CoA(4-) <-> (S)-3-hydroxybutanoyl-CoA(4-) | intracellular | 4.2.1.-, 4.2.1.116, 4.2.1.17, 4.2.1.55 | S2554 or S3830 | -
Butanoyl-CoA:(acceptor) 2,3-oxidoreductase | H(+) + NADH(2-) + crotonoyl-CoA(4-) <-> butanoyl-CoA + NAD(+) | intracellular | 1.3.1.44, 1.3.8.1, 1.3.99.2 | S0292 | -
Acetyl-CoA:acetyl-CoA C-acetyltransferase | CoA + acetoacetyl-CoA(4-) <-> 2 acetyl-CoA(4-) | intracellular | 2.3.1.16, 2.3.1.9 | S3052 | -
Acetyl-CoA:N6-hydroxy-L-lysine 6-acetyltransferase | CoA + N(6)-acetyl-N(6)-hydroxy-L-lysine zwitterion <-> acetyl-CoA(4-) + N(6)-hydroxy-L-lysine zwitterion | intracellular | 2.3.1.102 | S4055 or MetaCyc_IUCB_MONOMER | -
L-lysine,NADPH:oxygen oxidoreductase (6-hydroxylating) | H2O + N(6)-hydroxy-L-lysine zwitterion + NADP(+) <-> dioxygen + NADPH + L-lysinium(1+) | intracellular | 1.14.13.59 | S4053 or MetaCyc_IUCD_MONOMER | -
L-lysine carboxy-lyase (cadaverine-forming) | H(+) + L-lysinium(1+) <-> CO(2) + cadaverine | intracellular | 4.1.1.18 | S0179 or MetaCyc_LDCC_MONOMER | -
2-Oxoadipate:lipoamde 2-oxidoreductase(decarboxylating and acceptor-succinylating) | 2 H(+) + 2-oxoadipate(2-) + Enzyme N6-(lipoyl)lysine <-> CO(2) + [Dihydrolipoyllysine-residue succinyltransferase] S-glutaryldihydrolipoyllysine | intracellular | 1.2.4.2 | S0584 | -
Glutaryl-CoA:dihydrolipoamide S-succinyltransferase | dihydrolipoylprotein + glutaryl-CoA(5-) <-> CoA + [Dihydrolipoyllysine-residue succinyltransferase] S-glutaryldihydrolipoyllysine | intracellular | 2.3.1.61 | S0583 | -
N2-citryl-N6-acetyl-N6-hydroxy-L-lysine:N6-acetyl-N6-hydroxy-L-lysine ligase (AMP-forming) | H(+) + diphosphate(3-) + AMP + aerobactin <-> N(6)-acetyl-N(6)-hydroxy-L-lysine zwitterion + ATP + N(2)-citryl-N(6)-acetyl-N(6)-hydroxylysine | intracellular | 6.3.2.39 | S4054 | -
citrate:N6-acetyl-N6-hydroxy-L-lysine ligase (AMP-forming) | H(+) + diphosphate(3-) + AMP + N(2)-citryl-N(6)-acetyl-N(6)-hydroxylysine <-> citrate + N(6)-acetyl-N(6)-hydroxy-L-lysine zwitterion + ATP | intracellular | 6.3.2.38 | S4056 | -